Alanine and aspartate metabolism in Mycoplasma hominis ATCC 23114
Subsystem of AGORA 1.03 Mycoplasma hominis ATCC 23114, a genome-scale metabolic model of Mycoplasma hominis ATCC 23114. It holds 3 reactions and 2 genes.

1. argininosuccinate synthase, reversible (ARGSSr)
   L-aspartate(1-) + ATP + L-citrulline <-> AMP + N(omega)-(L-Arginino)succinate + H+ + Diphosphate  (cytosol)
   Genes: 347256.5.peg.

2. Argininosuccinate Lyase (ARGSL), EC 4.3.2.1
   N(omega)-(L-Arginino)succinate <-> L-argininium(1+) + Fumarate  (cytosol)
   Genes: 347256.5.peg.

3. asparagine synthetase (ASNS2), EC 6.3.1.1, 6.3.5.4
   L-aspartate(1-) + ATP + Ammonium -> AMP + L-asparagine + H+ + Diphosphate  (cytosol)
   Genes: 347256.5.peg.388